One subsystem of buteonis_protein (tomstoten/bionetwork_project), a genome-scale metabolic model of an organism or community that the file does not name: 6 reactions and 4 genes.
The model file names no subsystems; reactions are grouped by the subsystem or pathway that their identifiers have in BiGG, VMH, KEGG or MetaCyc, so a group may be only a fragment of its pathway.
Identifiers like mgb:VO56_02800 are KEGG genes, often of other species, which seem to stand in for this genome's matching genes.

reaction | equation | compartment | EC | gene rule | PMID
ATP:pantothenate 4'-phosphotransferase | Pantetheine + ATP <=> Phosphopantetheine + ADP + H+ | cytosol | 2.7.1.33, 2.7.1.34 | mgb:VO56_02800 | -
Pantetheine-Phosphate Adenylyltransferase | Phosphopantetheine + ATP => PPi + Dephospho-CoA | cytosol | 2.7.7.3 | mans:FRW55_02800 | -
Dephospho-Coa Kinase | Dephospho-CoA + ATP => ADP + CoA + H+ | cytosol | 2.7.1.24 | mans:FRW55_01865 | -
ATP:pantothenate 4'-phosphotransferase | PAN + ATP <=> 4-phosphopantothenate + ADP + H+ | cytosol | 2.7.1.33 | mgb:VO56_02800 | -
ATP:pantothenate 4'-phosphotransferase | N-Pantothenoylcysteine + ATP <=> (R)-4'-Phosphopantothenoyl-L-cysteine + ADP + H+ | cytosol | 2.7.1.33 | mgb:VO56_02800 | -
CoA:apo-[acyl-carrier-protein] pantetheinephosphotransferase | apo-ACP + CoA <=> Adenosine 3-5-bisphosphate + ACP | cytosol | 2.7.8.-, 2.7.8.7 | mgly:NCTC10194_00289 | -

Subsystem: Pantothenate and CoA biosynthesis